One subsystem of AGORA2 Escherichia coli P0305260 11, a genome-scale metabolic model of Escherichia coli P0305260 11, version 2.01: 17 reactions and 15 genes.

- D-Fructose 1-phosphate <=> Dihydroxyacetone phosphate + D-Glyceraldehyde in the cytosol. D-Fructose 1-Phosphate D-Glyceraldehyde-3-Phosphate-Lyase (EC 4.1.2.13), encoded by ECP030526011_RS15815.
- L-Fuculose 1-phosphate <=> Dihydroxyacetone phosphate + (S)-lactaldehyde in the cytosol. L-fuculose 1-phosphate aldolase (EC 4.1.2.17), encoded by ECP030526011_RS14990.
- L-Rhamnulose 1-phosphate <=> Dihydroxyacetone phosphate + (S)-lactaldehyde in the cytosol. Rhamnulose-1-phosphate aldolase (EC 4.1.2.19), encoded by ECP030526011_RS20935.
- ATP + L-fuculose => ADP + L-Fuculose 1-phosphate + H+ in the cytosol. L-fuculokinase (EC 2.7.1.51), encoded by ECP030526011_RS15005.
- ATP + D-Mannose => ADP + H+ + D-Mannose 6-phosphate in the cytosol. Hexokinase (D-Mannose:ATP) (EC 2.7.1.1, 2.7.1.7), no gene assigned.
- D-Mannose 6-phosphate <=> D-Fructose 6-phosphate in the cytosol. Mannose-6-Phosphate Isomerase (EC 5.3.1.8), encoded by ECP030526011_RS11285 or ECP030526011_RS08770.
- D-Mannitol 1-phosphate + NAD+ <=> D-Fructose 6-phosphate + H+ + NADH in the cytosol. mannitol-1-phosphate 5-dehydrogenase (EC 1.1.1.17), encoded by ECP030526011_RS19320.
- NAD+ + D-Sorbitol 6-phosphate <=> D-Fructose 6-phosphate + H+ + NADH in the cytosol. sorbitol-6-phosphate dehydrogenase (EC 1.1.1.140), encoded by ECP030526011_RS14485.
- D-Mannose 1-phosphate <=> D-Mannose 6-phosphate in the cytosol. Phosphomannomutase (EC 5.4.2.8), encoded by ECP030526011_RS11280.
- GDP + H+ + D-Mannose 1-phosphate => GDP-alpha-D-mannose(2-) + phosphate in the cytosol. Mannose-1-Phosphate Guanylyltransferase (GDP) (EC 2.7.7.22), encoded by ECP030526011_RS11285.
- GDP-alpha-D-mannose(2-) => GDP-4-dehydro-6-deoxy-alpha-D-mannose(2-) + H2O in the cytosol. GDP-D-Mannose Dehydratase (EC 4.2.1.47), encoded by ECP030526011_RS11305.
- GDP-4-dehydro-6-deoxy-alpha-D-mannose(2-) + H+ + NADPH => GDP-L-fucose(2-) + NADP+ in the cytosol. GDP-L-Fucose Synthase (EC 1.1.1.271), encoded by ECP030526011_RS11300.
- H2O + mannotriose (beta-1,4) <=> D-Galactose + Melibiose in the cytosol. Alpha-galactosidase (EC 3.2.1.22), encoded by ECP030526011_RS22135.
- L-Rhamnose <=> L-Rhamnulose in the cytosol. L-rhamnose isomerase (EC 5.3.1.14), encoded by ECP030526011_RS20940.
- ATP + L-Rhamnulose => ADP + H+ + L-Rhamnulose 1-phosphate in the cytosol. rhamnulokinase (EC 2.7.1.5), encoded by ECP030526011_RS20945.
- D-glucose <=> D-Fructose in the cytosol. xylose isomerase (EC 5.3.1.5), encoded by ECP030526011_RS19105.
- ATP + D-Fructose => ADP + D-Fructose 6-phosphate + H+ in the cytosol. Hexokinase (D-Fructose:ATP) (EC 2.7.1.1, 2.7.1.4), no gene assigned.

Subsystem: Fructose and mannose metabolism